bin76.mdl (vicru93/Community-scale-metabolic-modelling-in-AD): Glycine, serine and threonine metabolism
Organism: an organism or community that the file does not name
14 reactions and 18 genes.
The model file names no subsystems; reactions are grouped by the subsystem or pathway that their identifiers have in BiGG, VMH, KEGG or MetaCyc, so a group may be only a fragment of its pathway.

1. ATP:L-aspartate 4-phosphotransferase (rxn00337_c0), EC 2.7.2.4
   ATP + L-Aspartate <=> ADP + 4-Phospho-L-aspartate  (cytosol)
   Genes: bin76.fa_assembly.RAST.CDS.393

2. L-Aspartate-4-semialdehyde:NADP+ oxidoreductase (phosphorylating) (rxn01643_c0), EC 1.2.1.11
   NADPH + H+ + 4-Phospho-L-aspartate => NADP + Phosphate + L-Aspartate4-semialdehyde  (cytosol)
   Genes: bin76.fa_assembly.RAST.CDS.961_mRNA and bin76.fa_assembly.RAST.CDS.961

3. L-Homoserine:NAD+ oxidoreductase (rxn01301_c0), EC 1.1.1.3
   NAD + L-Homoserine <=> NADH + H+ + L-Aspartate4-semialdehyde  (cytosol)
   Genes: bin76.fa_assembly.RAST.CDS.393

4. L-Homoserine:NADP+ oxidoreductase (rxn01302_c0), EC 1.1.1.3
   NADP + L-Homoserine <=> NADPH + H+ + L-Aspartate4-semialdehyde  (cytosol)
   Genes: bin76.fa_assembly.RAST.CDS.393

5. O-phospho-L-homoserine phosphate-lyase (adding water;L-threonine-forming) (rxn01069_c0), EC 4.2.3.1, 4.2.99.2
   H2O + O-Phospho-L-homoserine => Phosphate + L-Threonine  (cytosol)
   Genes: bin76.fa_assembly.RAST.CDS.391_mRNA and bin76.fa_assembly.RAST.CDS.391

6. L-Threonine:NAD+ oxidoreductase (rxn01068_c0), EC 1.1.1.103
   NAD + L-Threonine <=> NADH + H+ + L-2-Amino-acetoacetate  (cytosol)
   Genes: bin76.fa_assembly.RAST.CDS.306

7. L-threonine acetaldehyde-lyase (glycine-forming) (rxn00541_c0), EC 4.1.2.5
   L-Threonine <=> Glycine + Acetaldehyde  (cytosol)
   Genes: bin76.fa_assembly.RAST.CDS.39 and bin76.fa_assembly.RAST.CDS.39_mRNA

8. 5,10-Methylenetetrahydrofolate:glycine hydroxymethyltransferase (rxn00692_c0), EC 2.1.2.1
   H2O + Glycine + 5-10-Methylenetetrahydrofolate <=> L-Serine + Tetrahydrofolate  (cytosol)
   Genes: bin76.fa_assembly.RAST.CDS.1683 and bin76.fa_assembly.RAST.CDS.1683_mRNA

9. L-serine hydro-lyase [adding 1-C-(indol-3-yl)glycerol 3-phosphate; L-tryptophan and glyceraldehyde-3-phosphate-forming] (rxn01964_c0), EC 4.2.1.20
   L-Serine + Indoleglycerol phosphate => H2O + L-Tryptophan + Glyceraldehyde3-phosphate  (cytosol)
   Genes: bin76.fa_assembly.RAST.CDS.355 and bin76.fa_assembly.RAST.CDS.355_mRNA

10. S-aminomethyldihydrolipoylprotein:(6S)-tetrahydrofolate aminomethyltransferase (ammonia-forming) (rxn06600_c0), EC 2.1.2.10
   Tetrahydrofolate + S-Aminomethyldihydrolipoylprotein => NH3 + 5-10-Methylenetetrahydrofolate + Dihydrolipolprotein  (cytosol)
   Genes: bin76.fa_assembly.RAST.CDS.818 and bin76.fa_assembly.RAST.CDS.818_mRNA

11. L-Allothreonine acetaldehyde-lyase (rxn04142_c0), EC 4.1.2.5, 4.1.2.49, 4.1.2.48
   L-Allothreonine <=> Glycine + Acetaldehyde  (cytosol)
   Genes: bin76.fa_assembly.RAST.CDS.39 and bin76.fa_assembly.RAST.CDS.39_mRNA

12. Acetyl-CoA:glycine C-acetyltransferase (rxn00274_c0), EC 2.3.1.29
   Acetyl-CoA + Glycine => CoA + L-2-Amino-acetoacetate  (cytosol)
   Genes: bin76.fa_assembly.RAST.CDS.307 and bin76.fa_assembly.RAST.CDS.307_mRNA

13. Succinyl-CoA:glycine C-succinyl-transferase(decarboxylating) (rxn00599_c0), EC 2.3.1.37
   Glycine + H+ + Succinyl-CoA => CoA + CO2 + 5-Aminolevulinate  (cytosol)

14. 3-Phosphoserine:2-oxoglutarate aminotransferase (rxn02914_c0), EC 2.6.1.52
   2-Oxoglutarate + phosphoserine <=> L-Glutamate + 3-Phosphonooxypyruvate  (cytosol)
   Genes: bin76.fa_assembly.RAST.CDS.888_mRNA and bin76.fa_assembly.RAST.CDS.888